# Cardiolipin Biosynthesis CL(16:1(9Z)/20:4(5Z,8Z,11Z,14Z)/18:0/18:1(9Z)) (SMP0211017)

Organism: Homo sapiens
Category: Metabolite Pathway / Metabolic

## Description
Cardiolipin (CL) is an important component of the inner mitochondrial membrane where it constitutes about 20% of the total lipid composition. It is essential for the optimal function of numerous enzymes that are involved in mitochondrial energy metabolism (Wikipedia). Cardiolipin biosynthesis occurs mainly in the mitochondria, but there also exists an alternative synthesis route for CDP-diacylglycerol that takes place in the endoplasmic reticulum. This second route may supplement this pathway. All membrane-localized enzymes are coloured dark green in the image. First, dihydroxyacetone phosphate (or glycerone phosphate) from glycolysis is used by the cytosolic enzyme glycerol-3-phosphate dehydrogenase [NAD(+)] to synthesize sn-glycerol 3-phosphate. Second, the mitochondrial outer membrane enzyme glycerol-3-phosphate acyltransferase esterifies an acyl-group to the sn-1 position of sn-glycerol 3-phosphate to form 1-acyl-sn-glycerol 3-phosphate (lysophosphatidic acid or LPA). Third, the enzyme 1-acyl-sn-glycerol-3-phosphate acyltransferase converts LPA into phosphatidic acid (PA or 1,2-diacyl-sn-glycerol 3-phosphate) by esterifying an acyl-group to the sn-2 position of the glycerol backbone. PA is then transferred to the inner mitochondrial membrane to continue cardiolipin synthesis. Fourth, magnesium-dependent phosphatidate cytidylyltransferase catalyzes the conversion of PA into CDP-diacylglycerol. Fifth, CDP-diacylglycerol--glycerol-3-phosphate 3-phosphatidyltransferase synthesizes phosphatidylglycerophosphate (PGP). Sixth, phosphatidylglycerophosphatase and protein-tyrosine phosphatase dephosphorylates PGP to form phosphatidylglycerol (PG). Last, cardiolipin synthase catalyzes the synthesis of cardiolipin by transferring a phosphatidyl group from a second CDP-diacylglycerol to PG. It requires a divalent metal cation cofactor.

## Reactions among these elements
1. Dihydroxyacetone phosphate + NADH => Glycerol 3-phosphate + NAD; catalysed by Glycerol-3-phosphate dehydrogenase [NAD(+)], cytoplasmic (GPD1)
2. LysoPA(16:1(9Z)/0:0) + Arachidonyl-CoA => PA(16:1(9Z)/20:4(5Z,8Z,11Z,14Z)) + Coenzyme A; catalysed by 1-Acyl-sn-glycerol-3-phosphate acyltransferase epsilon (AGPAT5)
3. Cytidine triphosphate + PA(16:1(9Z)/20:4(5Z,8Z,11Z,14Z)) => Pyrophosphate + CDP-DG(16:1(9Z)/20:4(5Z,8Z,11Z,14Z)); catalysed by Phosphatidate cytidylyltransferase 2 (CDS2)
4. CDP-DG(16:1(9Z)/20:4(5Z,8Z,11Z,14Z)) + Glycerol 3-phosphate => PGP(16:1(9Z)/20:4(5Z,8Z,11Z,14Z)) + Cytidine monophosphate; catalysed by CDP-diacylglycerol--glycerol-3-phosphate 3-phosphatidyltransferase, mitochondrial (PGS1)

## Proteins
Glycerol-3-phosphate dehydrogenase [NAD(+)], cytoplasmic (GPD1, P21695); 1-Acyl-sn-glycerol-3-phosphate acyltransferase epsilon (AGPAT5, Q9NUQ2); Phosphatidate cytidylyltransferase 2 (CDS2, O95674); CDP-diacylglycerol--glycerol-3-phosphate 3-phosphatidyltransferase, mitochondrial (PGS1, Q32NB8); Phosphatidylglycerophosphatase and protein-tyrosine phosphatase 1 (PTPMT1, Q8WUK0); Cardiolipin synthase (CRLS1, Q9UJA2); Glycerol-3-phosphate acyltransferase

## Genes in the diagram
GPAM

## Metabolites
Arachidonyl-CoA; CDP-DG(16:1(9Z)/20:4(5Z,8Z,11Z,14Z)); CDP-DG(18:0/18:1(9Z)); Coenzyme A; Cytidine monophosphate; Cytidine triphosphate; Dihydroxyacetone phosphate; Glycerol 3-phosphate; Hydrogen Ion; LysoPA(16:1(9Z)/0:0); NAD; NADH; PA(16:1(9Z)/20:4(5Z,8Z,11Z,14Z)); PG(16:0/16:0); PGP(16:1(9Z)/20:4(5Z,8Z,11Z,14Z)); Phosphate; Pyrophosphate; Water

## References
PMID 16678169, PMID 21173190, PMID 22409430, PMID 18238778, PMID 24549054, PMID 7772607, PMID 14702039, PMID 17974005